Oxidative Phosphorylation in Desulfovibrio piger ATCC 29098
Subsystem of Desulfovibrio piger ATCC 29098 (cgj-tang/MAMBO_MCMC_run), a genome-scale metabolic model of Desulfovibrio piger ATCC 29098. It holds 12 reactions and 11 genes.
The model file names no subsystems; reactions are grouped by the subsystem or pathway that their identifiers have in BiGG, VMH, KEGG or MetaCyc, so a group may be only a fragment of its pathway.

- ATP [cytosol] + calcium(2+) [extracellular] + H2O [cytosol] → ADP [cytosol] + calcium(2+) [cytosol] + H+ [cytosol] + phosphate [cytosol]. calcium transport via ABC system (EC 3.6.3, 3.6.3.8), no gene assigned.
- 2 H+ [cytosol] + 0.5 O2 [cytosol] + Ubiquinol-8 [cytosol] → H2O [cytosol] + 2 H+ [extracellular] + Ubiquinone-8 [cytosol]. cytochrome oxidase bd (ubiquinol-8: 2 protons) (EC 1.10.3.14), encoded by 0000000.0.peg.1654 and 0000000.0.peg.1655.
- Formate [cytosol] + 3 H+ [cytosol] + Ubiquinone-8 [cytosol] → CO2 [cytosol] + 2 H+ [extracellular] + Ubiquinol-8 [cytosol]. formate dehydrogenase (quinone-8: 2 protons) (EC 1.1.5.6), encoded by 0000000.0.peg.747 and 0000000.0.peg.774.
- Glycerol 3-phosphate + Ubiquinone-8 → Dihydroxyacetone phosphate + Ubiquinol-8 in the cytosol. glycerol-3-phosphate dehydrogenase (ubiquinone-8) (EC 1.1.99.5), encoded by 0000000.0.peg.1082 and 0000000.0.peg.1083 and 0000000.0.peg.1084.
- Glycerol 3-phosphate + Menaquinone 8 → Dihydroxyacetone phosphate + Menaquinol 8 in the cytosol. glycerol-3-phosphate dehydrogenase (menaquinone-8) (EC 1.1.99.5), encoded by 0000000.0.peg.1082 and 0000000.0.peg.1083 and 0000000.0.peg.1084.
- 2-Demethylmenaquinone 8 + Glycerol 3-phosphate → 2-Demethylmenaquinol 8 + Dihydroxyacetone phosphate in the cytosol. glycerol-3-phosphate dehydrogenase (demethylmenaquinone-8) (EC 1.1.99.5), encoded by 0000000.0.peg.1082 and 0000000.0.peg.1083 and 0000000.0.peg.1084.
- Hydrogen [cytosol] + 2 H+ [cytosol] + Ubiquinone-8 [cytosol] → 2 H+ [extracellular] + Ubiquinol-8 [cytosol]. hydrogenase (ubiquinone-8: 2 protons) (EC 1.12.99.6), encoded by 0000000.0.peg.1654 and 0000000.0.peg.1846 and 0000000.0.peg.1847.
- H+ + Menaquinone 8 + NADH → Menaquinol 8 + NAD+ in the cytosol. NADH dehydrogenase (menaquinone-8 & 0 protons) (EC 1.6.5.3), encoded by 0000000.0.peg.1625.
- H+ + NADH + Ubiquinone-8 → NAD+ + Ubiquinol-8 in the cytosol. NADH dehydrogenase (ubiquinone-8 ) (EC 1.6.5.3), encoded by 0000000.0.peg.1625.
- 2-Demethylmenaquinone 8 + H+ + NADH → 2-Demethylmenaquinol 8 + NAD+ in the cytosol. NADH dehydrogenase (demethylmenaquinone-8 & 0 protons) (EC 1.6.5.3), encoded by 0000000.0.peg.1625.
- Fumarate + Ubiquinol-8 → Ubiquinone-8 + Succinate in the cytosol. fumarate reductase (EC 1.3.99.1), no gene assigned.
- Ubiquinone-8 + Succinate → Fumarate + Ubiquinol-8 in the cytosol. succinate dehydrogenase (irreversible) (EC 1.3.5.2), encoded by 0000000.0.peg.789 or 0000000.0.peg.789.

Genes: 0000000.0.peg.1654, 0000000.0.peg.1655, 0000000.0.peg.747, 0000000.0.peg.774, 0000000.0.peg.1082, 0000000.0.peg.1083, 0000000.0.peg.1084, 0000000.0.peg.1846, 0000000.0.peg.1847, 0000000.0.peg.1625, 0000000.0.peg.789